Microbial metabolism in diverse environments - Cruoricaptor ignavus
KEGG pathway civ01120
Organism: Cruoricaptor ignavus (Prokaryotes > Bacteria > Bacteroidota > Cruoricaptor)
Projected from a reference pathway through KEGG orthologs, so not all of it need apply to this organism.
Only part of this genome's gene assignments is listed here.
Class: Pathway map

[Pentose phosphate pathway, non-oxidative phase, fructose-6P => ribose-5P (module M00007, complete in this genome)]
1) D-Fructose 6-phosphate + D-Glyceraldehyde 3-phosphate <=> D-Erythrose 4-phosphate + D-Xylulose 5-phosphate (R01067, EC 2.2.1.1). Catalysed by transketolase: IMZ16_03800, IMZ16_03805.
2) D-Erythrose 4-phosphate + D-Fructose 6-phosphate <=> Sedoheptulose 7-phosphate + D-Glyceraldehyde 3-phosphate. Sedoheptulose 7-phosphate + D-Glyceraldehyde 3-phosphate <=> D-Erythrose 4-phosphate + D-Fructose 6-phosphate (R08575, EC 2.2.1.2). Catalysed by transaldolase: fsa (IMZ16_01225).
3) Sedoheptulose 7-phosphate + D-Glyceraldehyde 3-phosphate <=> D-Ribose 5-phosphate + D-Xylulose 5-phosphate (R01641, EC 2.2.1.1). Catalysed by transketolase: IMZ16_03800, IMZ16_03805.
4) D-Xylulose 5-phosphate <=> D-Ribulose 5-phosphate. D-Ribulose 5-phosphate <=> D-Xylulose 5-phosphate (R01529, EC 5.1.3.1). Catalysed by ribulose-phosphate 3-epimerase: IMZ16_00845.
5) D-Ribulose 5-phosphate <=> D-Ribose 5-phosphate. D-Ribose 5-phosphate <=> D-Ribulose 5-phosphate (R01056, EC 5.3.1.6). Catalysed by ribose 5-phosphate isomerase B: IMZ16_06465.

[Reductive pentose phosphate cycle (Calvin cycle) (module M00165, partly present)]
1) CO2 + D-Ribulose 1,5-bisphosphate <=> 3-Phospho-D-glycerate. Reaction R00024.
2) 3-Phospho-D-glycerate <=> 3-Phospho-D-glyceroyl phosphate. ATP + 3-Phospho-D-glycerate <=> ADP + 3-Phospho-D-glyceroyl phosphate (R01512, EC 2.7.2.3). Catalysed by phosphoglycerate kinase: IMZ16_06470.
3) 3-Phospho-D-glyceroyl phosphate <=> D-Glyceraldehyde 3-phosphate. D-Glyceraldehyde 3-phosphate + Orthophosphate + NAD+ <=> 3-Phospho-D-glyceroyl phosphate + NADH + H+ (R01061, EC 1.2.1.12). Catalysed by glyceraldehyde 3-phosphate dehydrogenase (phosphorylating): gap (IMZ16_08765).
4) D-Glyceraldehyde 3-phosphate <=> Glycerone phosphate (R01015, EC 5.3.1.1). Catalysed by triosephosphate isomerase (TIM): IMZ16_03025.
5) D-Glyceraldehyde 3-phosphate + Glycerone phosphate <=> D-Fructose 1,6-bisphosphate. D-Fructose 1,6-bisphosphate <=> Glycerone phosphate + D-Glyceraldehyde 3-phosphate (R01068, EC 4.1.2.13). Catalysed by fructose-bisphosphate aldolase, class II: fbaA (IMZ16_06155).
6) D-Fructose 1,6-bisphosphate <=> D-Fructose 6-phosphate. D-Fructose 1,6-bisphosphate + H2O <=> D-Fructose 6-phosphate + Orthophosphate (R00762, EC 3.1.3.11). Catalysed by fructose-1,6-bisphosphatase I: fbp (IMZ16_03625).
7) D-Fructose 6-phosphate + D-Glyceraldehyde 3-phosphate <=> D-Erythrose 4-phosphate + D-Xylulose 5-phosphate. Reaction R01067 (IMZ16_03800, IMZ16_03805), as in step 1 of module M00007.
8) D-Erythrose 4-phosphate + Glycerone phosphate <=> Sedoheptulose 1,7-bisphosphate. Sedoheptulose 1,7-bisphosphate <=> Glycerone phosphate + D-Erythrose 4-phosphate (R01829, EC 4.1.2.13). Catalysed by fructose-bisphosphate aldolase, class II: fbaA.
9) From the product of step 7: D-Erythrose 4-phosphate + D-Fructose 6-phosphate <=> Sedoheptulose 7-phosphate + D-Glyceraldehyde 3-phosphate. Reaction R08575 (fsa), as in step 2 of module M00007.
10) From the product of step 8: Sedoheptulose 1,7-bisphosphate <=> Sedoheptulose 7-phosphate. Reaction R01845.
11) Sedoheptulose 7-phosphate + D-Glyceraldehyde 3-phosphate <=> D-Ribose 5-phosphate + D-Xylulose 5-phosphate. Reaction R01641 (IMZ16_03800, IMZ16_03805), as in step 3 of module M00007.
12) D-Ribose 5-phosphate <=> D-Ribulose 5-phosphate. Reaction R01056 (IMZ16_06465), as in step 5 of module M00007.
13) From the product of step 11: D-Xylulose 5-phosphate <=> D-Ribulose 5-phosphate. Reaction R01529 (IMZ16_00845), as in step 4 of module M00007.
14) D-Ribulose 5-phosphate <=> D-Ribulose 1,5-bisphosphate. Reaction R01523.

[Pentose phosphate pathway (Pentose phosphate cycle) (module M00004, partly present)]
1) beta-D-Glucose 6-phosphate <=> D-Glucono-1,5-lactone 6-phosphate. Reaction R02736 or R10907.
2) D-Glucono-1,5-lactone 6-phosphate <=> 6-Phospho-D-gluconate. Reaction R02035.
3) 6-Phospho-D-gluconate <=> D-Ribulose 5-phosphate. Reaction R01528 or R10221.
4) D-Ribulose 5-phosphate <=> D-Xylulose 5-phosphate. Reaction R01529 (IMZ16_00845), as in step 4 of module M00007.
5) From the product of step 3: D-Ribulose 5-phosphate <=> D-Ribose 5-phosphate. Reaction R01056 (IMZ16_06465), as in step 5 of module M00007.
6) D-Ribose 5-phosphate + D-Xylulose 5-phosphate <=> Sedoheptulose 7-phosphate + D-Glyceraldehyde 3-phosphate. Reaction R01641 (IMZ16_03800, IMZ16_03805), as in step 3 of module M00007.
7) Sedoheptulose 7-phosphate + D-Glyceraldehyde 3-phosphate <=> D-Erythrose 4-phosphate + D-Fructose 6-phosphate. Reaction R08575 (fsa), as in step 2 of module M00007.
8) D-Erythrose 4-phosphate + D-Xylulose 5-phosphate <=> D-Fructose 6-phosphate + D-Glyceraldehyde 3-phosphate. Reaction R01067 (IMZ16_03800, IMZ16_03805), as in step 1 of module M00007.
9) D-Fructose 6-phosphate <=> alpha-D-Glucose 6-phosphate. alpha-D-Glucose 6-phosphate <=> D-Fructose 6-phosphate (R13199, EC 5.3.1.9). Catalysed by glucose-6-phosphate isomerase: pgi (IMZ16_05835).
10) alpha-D-Glucose 6-phosphate <=> beta-D-Glucose 6-phosphate (R02739, EC 5.3.1.9). Catalysed by glucose-6-phosphate isomerase: pgi.

[Methylcitrate cycle (module M00982, partly present)]
1) Oxaloacetate + Propanoyl-CoA <=> 2-Methylcitrate. Reaction R00931.
2) 2-Methylcitrate <=> 2-Methyl-trans-aconitate. Reaction R11263.
3) 2-Methyl-trans-aconitate <=> (Z)-But-2-ene-1,2,3-tricarboxylate. Reaction R11264.
4) (Z)-But-2-ene-1,2,3-tricarboxylate <=> (2S,3R)-3-Hydroxybutane-1,2,3-tricarboxylate. (2S,3R)-3-Hydroxybutane-1,2,3-tricarboxylate <=> (Z)-But-2-ene-1,2,3-tricarboxylate + H2O (R04425, EC 4.2.1.99). Catalysed by aconitate hydratase A / 2-methylisocitrate dehydratase: IMZ16_05750.
5) (2S,3R)-3-Hydroxybutane-1,2,3-tricarboxylate <=> Succinate. (2S,3R)-3-Hydroxybutane-1,2,3-tricarboxylate <=> Pyruvate + Succinate (R00409, EC 4.1.3.30). Catalysed by isocitrate/methylisocitrate lyase: aceA (IMZ16_08805).
6) Succinate <=> Fumarate. Quinone + Succinate <=> Hydroquinone + Fumarate (R02164, EC 1.3.5.1). Catalysed by succinate dehydrogenase flavoprotein subunit: IMZ16_04890; succinate dehydrogenase iron-sulfur subunit: IMZ16_04885.
7) Fumarate <=> (S)-Malate. (S)-Malate <=> Fumarate + H2O (R01082, EC 4.2.1.2). Catalysed by fumarate hydratase, class II: fumC (IMZ16_05935).
8) (S)-Malate <=> Oxaloacetate. (S)-Malate + NAD+ <=> Oxaloacetate + NADH + H+ (R00342, EC 1.1.1.37). Catalysed by malate dehydrogenase: IMZ16_02300. Alternatively: (S)-Malate + Quinone <=> Oxaloacetate + Hydroquinone (R00361, EC 1.1.5.4). Catalysed by malate dehydrogenase (quinone): mqo (IMZ16_08335).

[Further reactions]
* Acetyl-CoA <=> Malonyl-CoA. ATP + Acetyl-CoA + HCO3- <=> ADP + Orthophosphate + Malonyl-CoA (R00742, EC 6.4.1.2). Catalysed by acetyl-CoA carboxylase, biotin carboxylase subunit: accC (IMZ16_08125); acetyl-CoA carboxylase carboxyl transferase subunit alpha: IMZ16_08080; acetyl-CoA carboxylase carboxyl transferase subunit beta: IMZ16_06150; acetyl-CoA carboxylase biotin carboxyl carrier protein: accB (IMZ16_08130).
* (S)-3-Hydroxybutanoyl-CoA <=> Acetoacetyl-CoA. (S)-3-Hydroxybutanoyl-CoA + NAD+ <=> Acetoacetyl-CoA + NADH + H+ (R01975, EC 1.1.1.35). Catalysed by 3-hydroxyacyl-CoA dehydrogenase: IMZ16_02280.
* Acetoacetyl-CoA <=> Acetyl-CoA. 2 Acetyl-CoA <=> CoA + Acetoacetyl-CoA (R00238, EC 2.3.1.16, 2.3.1.9). Catalysed by acetyl-CoA C-acetyltransferase: IMZ16_00705; acetyl-CoA acyltransferase: IMZ16_02285.
* Succinate <=> Succinyl-CoA. ATP + Succinate + CoA <=> ADP + Orthophosphate + Succinyl-CoA (R00405, EC 6.2.1.5). Catalysed by succinyl-CoA synthetase alpha subunit: sucD (IMZ16_08530); succinyl-CoA synthetase beta subunit: sucC (IMZ16_03215).
* 2-Oxoglutarate <=> Isocitrate. Isocitrate + NADP+ <=> 2-Oxoglutarate + CO2 + NADPH + H+ (R00267, EC 1.1.1.42). Catalysed by isocitrate dehydrogenase: IMZ16_01460.
* Isocitrate <=> cis-Aconitate. Isocitrate <=> cis-Aconitate + H2O (R01900, EC 4.2.1.3). Catalysed by aconitate hydratase: IMZ16_05750.
* cis-Aconitate <=> Citrate. Citrate <=> cis-Aconitate + H2O (R01325, EC 4.2.1.3). Catalysed by aconitate hydratase: IMZ16_05750.
* Oxaloacetate + Acetyl-CoA <=> Citrate. Citrate + CoA <=> Acetyl-CoA + H2O + Oxaloacetate (R00351, EC 2.3.3.1). Catalysed by citrate synthase: IMZ16_05155.
* Isocitrate <=> Oxalosuccinate. Isocitrate + NADP+ <=> Oxalosuccinate + NADPH + H+ (R01899, EC 1.1.1.42). Catalysed by isocitrate dehydrogenase: IMZ16_01460.
* Oxalosuccinate <=> 2-Oxoglutarate. Oxalosuccinate <=> 2-Oxoglutarate + CO2 (R00268, EC 1.1.1.42). Catalysed by isocitrate dehydrogenase: IMZ16_01460.
* 2-Oxoglutarate <=> L-Glutamate. L-Glutamate + NADP+ + H2O <=> 2-Oxoglutarate + Ammonia + NADPH + H+ (R00248, EC 1.4.1.4). Catalysed by glutamate dehydrogenase (NADP+): gdhA (IMZ16_06270).
* 5-Oxopentanoate <=> Glutarate. 5-Oxopentanoate + NAD+ + H2O <=> Glutarate + NADH + H+ (R02401, EC 1.2.1.20). Catalysed by succinate-semialdehyde dehydrogenase / glutarate-semialdehyde dehydrogenase: IMZ16_04790.
* Glycine <=> L-Serine. 5,10-Methylenetetrahydrofolate + Glycine + H2O <=> Tetrahydrofolate + L-Serine (R00945, EC 2.1.2.1). Catalysed by glycine hydroxymethyltransferase: IMZ16_09035.
* 2-Phospho-D-glycerate <=> Phosphoenolpyruvate. 2-Phospho-D-glycerate <=> Phosphoenolpyruvate + H2O (R00658, EC 4.2.1.11). Catalysed by enolase 1/2/3: eno (IMZ16_05160).
* 2-Hydroxy-6-ketononatrienedioate <=> 2-Hydroxy-2,4-pentadienoate. 2-Hydroxy-6-ketononatrienedioate + H2O <=> 2-Hydroxy-2,4-pentadienoate + Fumarate (R06789, EC 3.7.1.14). Catalysed by 2-hydroxy-6-oxonona-2,4-dienedioate hydrolase: IMZ16_06680.
* Phenylacetic acid <=> Phenylacetyl-CoA. ATP + Phenylacetic acid + CoA <=> AMP + Diphosphate + Phenylacetyl-CoA (R02539, EC 6.2.1.30). Catalysed by phenylacetate-CoA ligase: IMZ16_07640.
* 2-(1,2-Epoxy-1,2-dihydrophenyl)acetyl-CoA <=> 2-Oxepin-2(3H)-ylideneacetyl-CoA (R09837, EC 5.3.3.18). Catalysed by 2-(1,2-epoxy-1,2-dihydrophenyl)acetyl-CoA isomerase: IMZ16_03430.
* 3-Oxo-5,6-dehydrosuberyl-CoA <=> 5-Carboxy-2-pentenoyl-CoA. 3-Oxo-5,6-dehydrosuberyl-CoA + CoA <=> 5-Carboxy-2-pentenoyl-CoA + Acetyl-CoA (R09839, EC 2.3.1.223). Catalysed by 2-(1,2-epoxy-1,2-dihydrophenyl)acetyl-CoA isomerase: IMZ16_03430.
* (3S)-3-Hydroxyadipyl-CoA <=> 3-Oxoadipyl-CoA. (3S)-3-Hydroxyadipyl-CoA + NAD+ <=> 3-Oxoadipyl-CoA + NADH + H+ (R06941, EC 1.1.1.157). Catalysed by 3-hydroxybutyryl-CoA dehydrogenase: IMZ16_01585.
* 3-Oxoadipyl-CoA <=> Succinyl-CoA. Succinyl-CoA + Acetyl-CoA <=> CoA + 3-Oxoadipyl-CoA (R00829, EC 2.3.1.16). Catalysed by acetyl-CoA acyltransferase: IMZ16_02285.
* Coenzyme M 7-mercaptoheptanoylthreonine-phosphate heterodisulfide <=> Coenzyme B + Coenzyme M. Coenzyme M 7-mercaptoheptanoylthreonine-phosphate heterodisulfide + Dihydromethanophenazine <=> Coenzyme B + Coenzyme M + Methanophenazine (R04540, EC 1.8.98.1). Catalysed by heterodisulfide reductase subunit D: IMZ16_05810.
* Formate + Tetrahydrofolate <=> 10-Formyltetrahydrofolate. Tetrahydrofolate + Formate + ATP <=> ADP + Orthophosphate + 10-Formyltetrahydrofolate (R00943, EC 6.3.4.3). Catalysed by formate--tetrahydrofolate ligase: IMZ16_02385.
* 10-Formyltetrahydrofolate <=> 5,10-Methenyltetrahydrofolate. 5,10-Methenyltetrahydrofolate + H2O <=> 10-Formyltetrahydrofolate + H+ (R01655, EC 3.5.4.9). Catalysed by methylenetetrahydrofolate dehydrogenase (NADP+) / methenyltetrahydrofolate cyclohydrolase: folD (IMZ16_05855).
* 5,10-Methenyltetrahydrofolate <=> 5,10-Methylenetetrahydrofolate. 5,10-Methylenetetrahydrofolate + NADP+ <=> 5,10-Methenyltetrahydrofolate + NADPH (R01220, EC 1.5.1.5). Catalysed by methylenetetrahydrofolate dehydrogenase (NADP+) / methenyltetrahydrofolate cyclohydrolase: folD.
* 5,10-Methylenetetrahydrofolate <=> 5-Methyltetrahydrofolate. 5-Methyltetrahydrofolate + NAD+ <=> 5,10-Methylenetetrahydrofolate + NADH + H+ (R07168, EC 1.5.1.54). Catalysed by methylenetetrahydrofolate reductase (NADH): metF (IMZ16_05025).
* (2R)-3-Sulfolactate <=> 3-Sulfopyruvate. (2R)-3-Sulfolactate + NAD+ <=> 3-Sulfopyruvate + NADH + H+ (R07136, EC 1.1.1.37). Catalysed by malate dehydrogenase: IMZ16_02300.
* L-Aspartate <=> 4-Phospho-L-aspartate. ATP + L-Aspartate <=> ADP + 4-Phospho-L-aspartate (R00480, EC 2.7.2.4). Catalysed by aspartate kinase: IMZ16_03620.
* 4-Phospho-L-aspartate <=> L-Aspartate 4-semialdehyde. L-Aspartate 4-semialdehyde + Orthophosphate + NADP+ <=> 4-Phospho-L-aspartate + NADPH + H+ (R02291, EC 1.2.1.11). Catalysed by aspartate-semialdehyde dehydrogenase: IMZ16_07205.
* D-Fructose 6-phosphate <=> D-Fructose 1,6-bisphosphate. ATP + D-Fructose 6-phosphate <=> ADP + D-Fructose 1,6-bisphosphate (R00756, EC 2.7.1.11). Catalysed by 6-phosphofructokinase 1: pfkA (IMZ16_08770).
* Oxaloacetate <=> Phosphoenolpyruvate. ATP + Oxaloacetate <=> ADP + Phosphoenolpyruvate + CO2 (R00341, EC 4.1.1.49). Catalysed by phosphoenolpyruvate carboxykinase (ATP): pckA (IMZ16_07630).
* Sulfite <=> Hydrogen sulfide. Hydrogen sulfide + 3 NADP+ + 3 H2O <=> Sulfite + 3 NADPH + 3 H+ (R00858, EC 1.8.1.2). Catalysed by sulfite reductase (NADPH) flavoprotein alpha-component: IMZ16_00515.
* Nitrite <=> Nitric oxide. Nitric oxide + H2O + Ferricytochrome c <=> Nitrite + Ferrocytochrome c + H+ (R00783, EC 1.7.2.1). Catalysed by nitrite reductase (NO-forming): nirK (IMZ16_03080).
* Nitrite <=> Nitric oxide. Nitric oxide + H2O + Oxidized azurin <=> Nitrite + Reduced azurin + H+ (R00785, EC 1.7.2.1). Catalysed by nitrite reductase (NO-forming): nirK.
* Succinate + 2-Hydroxy-2,4-pentadienoate <=> 2-Hydroxy-6-oxonona-2,4-diene-1,9-dioate. 2-Hydroxy-2,4-pentadienoate + Succinate <=> 2-Hydroxy-6-oxonona-2,4-diene-1,9-dioate + H2O (R02603, EC 3.7.1.14). Catalysed by 2-hydroxy-6-oxonona-2,4-dienedioate hydrolase: IMZ16_06680.
* (S)-Malate <=> Glyoxylate. (S)-Malate + CoA <=> Acetyl-CoA + H2O + Glyoxylate (R00472, EC 2.3.3.9). Catalysed by malate synthase: aceB (IMZ16_08810).
* Pyruvate <=> Phosphoenolpyruvate. ATP + Pyruvate <=> ADP + Phosphoenolpyruvate (R00200, EC 2.7.1.40). Catalysed by pyruvate kinase: pyk (IMZ16_04785).
* Pyruvate <=> Acetyl-CoA. Pyruvate + CoA + NAD+ <=> Acetyl-CoA + CO2 + NADH + H+ (R00209, EC 1.2.1.104). Catalysed by pyruvate dehydrogenase E1 component subunit alpha: pdhA (IMZ16_00785); pyruvate dehydrogenase E1 component subunit beta: IMZ16_08875; dihydrolipoyl dehydrogenase: lpdA (IMZ16_01315), lpdA (IMZ16_02495); pyruvate dehydrogenase E2 component (dihydrolipoyllysine-residue acetyltransferase): IMZ16_00790.
* Succinate semialdehyde <=> Succinate. Succinate semialdehyde + NAD+ + H2O <=> Succinate + NADH + H+ (R00713, EC 1.2.1.16). Catalysed by succinate-semialdehyde dehydrogenase / glutarate-semialdehyde dehydrogenase: IMZ16_04790.
* Succinate semialdehyde <=> Succinate. Succinate semialdehyde + NADP+ + H2O <=> Succinate + NADPH + H+ (R00714, EC 1.2.1.16, 1.2.1.79). Catalysed by succinate-semialdehyde dehydrogenase / glutarate-semialdehyde dehydrogenase: IMZ16_04790.
* (S)-3-Hydroxybutanoyl-CoA <=> Acetoacetyl-CoA. (S)-3-Hydroxybutanoyl-CoA + NADP+ <=> Acetoacetyl-CoA + NADPH + H+ (R01976, EC 1.1.1.157). Catalysed by 3-hydroxybutyryl-CoA dehydrogenase: IMZ16_01585.
* 2-Oxoglutarate <=> Succinyl-CoA. 2-Oxoglutarate + CoA + NAD+ <=> Succinyl-CoA + CO2 + NADH + H+ (R08549, EC 1.2.1.105). Catalysed by 2-oxoglutarate dehydrogenase E1 component: IMZ16_00300; dihydrolipoyl dehydrogenase: lpdA; 2-oxoglutarate dehydrogenase E2 component (dihydrolipoamide succinyltransferase): odhB (IMZ16_00305), IMZ16_02040.
* L-Glutamyl-tRNA(Glu) <=> (S)-4-Amino-5-oxopentanoate. L-Glutamyl-tRNA(Glu) + NADPH + H+ <=> (S)-4-Amino-5-oxopentanoate + tRNA(Glu) + NADP+ (R04109, EC 1.2.1.70). Catalysed by glutamyl-tRNA reductase: hemA (IMZ16_05965).
* (S)-4-Amino-5-oxopentanoate <=> 5-Aminolevulinate. 5-Aminolevulinate <=> (S)-4-Amino-5-oxopentanoate (R02272, EC 5.4.3.8). Catalysed by glutamate-1-semialdehyde 2,1-aminomutase: hemL (IMZ16_02860).
* 5-Aminolevulinate <=> Porphobilinogen. 2 5-Aminolevulinate <=> Porphobilinogen + 2 H2O (R00036, EC 4.2.1.24). Catalysed by porphobilinogen synthase: hemB (IMZ16_03175).
* Porphobilinogen <=> Hydroxymethylbilane. 4 Porphobilinogen + H2O <=> Hydroxymethylbilane + 4 Ammonia (R00084, EC 2.5.1.61). Catalysed by hydroxymethylbilane synthase: hemC (IMZ16_05960).
* Hydroxymethylbilane <=> Uroporphyrinogen III. Hydroxymethylbilane <=> Uroporphyrinogen III + H2O (R03165, EC 4.2.1.75). Catalysed by uroporphyrinogen-III synthase: IMZ16_05955, IMZ16_06000.
* Isocitrate <=> Glyoxylate. Isocitrate <=> Succinate + Glyoxylate (R00479, EC 4.1.3.1). Catalysed by isocitrate/methylisocitrate lyase: aceA.
* 3-Phospho-D-glycerate <=> 3-Phosphonooxypyruvate. 3-Phospho-D-glycerate + NAD+ <=> 3-Phosphonooxypyruvate + NADH + H+ (R01513, EC 1.1.1.95). Catalysed by D-3-phosphoglycerate dehydrogenase / 2-oxoglutarate reductase: IMZ16_00895, IMZ16_05680.
* D-Ribose 5-phosphate <=> 5-Phospho-alpha-D-ribose 1-diphosphate. ATP + D-Ribose 5-phosphate <=> AMP + 5-Phospho-alpha-D-ribose 1-diphosphate (R01049, EC 2.7.6.1). Catalysed by ribose-phosphate pyrophosphokinase: IMZ16_06735.
* L-Serine <=> O-Acetyl-L-serine. L-Serine + Acetyl-CoA <=> O-Acetyl-L-serine + CoA (R00586, EC 2.3.1.30). Catalysed by serine O-acetyltransferase: IMZ16_07425.
* L-Serine <=> 5,10-Methylenetetrahydromethanopterin. L-Serine + 5,6,7,8-Tetrahydromethanopterin <=> 5,10-Methylenetetrahydromethanopterin + Glycine + H2O (R09099, EC 2.1.2.1). Catalysed by glycine hydroxymethyltransferase: IMZ16_09035.
* 2-Phospho-D-glycerate <=> 3-Phospho-D-glycerate (R01518, EC 5.4.2.12). Catalysed by 2,3-bisphosphoglycerate-independent phosphoglycerate mutase: IMZ16_00445.
* alpha-D-Glucose 6-phosphate <=> beta-D-Fructose 6-phosphate (R02740, EC 5.3.1.9). Catalysed by glucose-6-phosphate isomerase: pgi.
* 4-Maleylacetoacetate <=> 4-Fumarylacetoacetate (R03181, EC 5.2.1.2). Catalysed by maleylacetoacetate isomerase: IMZ16_05900.
* L-Aspartate 4-semialdehyde <=> (2S,4S)-4-Hydroxy-2,3,4,5-tetrahydrodipicolinate. L-Aspartate 4-semialdehyde + Pyruvate <=> (2S,4S)-4-Hydroxy-2,3,4,5-tetrahydrodipicolinate + H2O (R10147, EC 4.3.3.7). Catalysed by 4-hydroxy-tetrahydrodipicolinate synthase: IMZ16_08360.
* 3-Hydroxypimeloyl-CoA <=> 3-Oxopimeloyl-CoA. 3-Hydroxypimeloyl-CoA + NAD+ <=> 3-Oxopimeloyl-CoA + NADH + H+ (R05305, EC 1.1.1.35). Catalysed by 3-hydroxyacyl-CoA dehydrogenase: IMZ16_02280.
* 3-Oxopimeloyl-CoA <=> Glutaryl-CoA. 3-Oxopimeloyl-CoA + CoA <=> Glutaryl-CoA + Acetyl-CoA (R05586, EC 2.3.1.16). Catalysed by acetyl-CoA acyltransferase: IMZ16_02285.
* Ammonia <=> L-Glutamine. ATP + L-Glutamate + Ammonia <=> ADP + Orthophosphate + L-Glutamine (R00253, EC 6.3.1.2). Catalysed by glutamine synthetase: IMZ16_07275.
* 3'-Phosphoadenylyl sulfate <=> Adenylyl sulfate. 3'-Phosphoadenylyl sulfate + H2O <=> Adenylyl sulfate + Orthophosphate (R00508, EC 3.1.3.7). Catalysed by bifunctional oligoribonuclease and PAP phosphatase NrnA: IMZ16_08185.
* Thiosulfate <=> Sulfite. Thiosulfate + Cyanide ion <=> Sulfite + Thiocyanate (R01931, EC 2.8.1.1). Catalysed by thiosulfate sulfurtransferase: IMZ16_02695.
* UDP-glucose <=> UDP-glucuronate. UDP-glucose + H2O + 2 NAD+ <=> UDP-glucuronate + 2 NADH + 2 H+ (R00286, EC 1.1.1.22). Catalysed by UDPglucose 6-dehydrogenase: IMZ16_07555.
* D-Fructose 1-phosphate <=> Glycerone phosphate. D-Fructose 1-phosphate <=> Glycerone phosphate + D-Glyceraldehyde (R02568, EC 4.1.2.13). Catalysed by fructose-bisphosphate aldolase, class II: fbaA.
* beta-D-Glucose <=> beta-D-Glucose 6-phosphate. ATP + beta-D-Glucose <=> ADP + beta-D-Glucose 6-phosphate (R01600, EC 2.7.1.2). Catalysed by glucokinase: IMZ16_02560; glucokinase: IMZ16_06350.
* alpha-D-Glucose <=> alpha-D-Glucose 6-phosphate. ATP + alpha-D-Glucose <=> ADP + alpha-D-Glucose 6-phosphate (R01786, EC 2.7.1.2). Catalysed by glucokinase: IMZ16_02560; glucokinase: IMZ16_06350.
* D-Glucose 1-phosphate <=> alpha-D-Glucose 6-phosphate (R00959, EC 5.4.2.2). Catalysed by phosphoglucomutase: IMZ16_10090.
* Cholesterol <=> Cholest-4-en-3-one. Cholesterol + Oxygen <=> Cholest-4-en-3-one + Hydrogen peroxide (R01459, EC 1.1.3.6). Catalysed by cholesterol oxidase: IMZ16_06355.
* Pyridoxamine <=> Pyridoxal. Pyridoxamine + H2O + Oxygen <=> Pyridoxal + Ammonia + Hydrogen peroxide (R01710, EC 1.4.3.5). Catalysed by pyridoxamine 5'-phosphate oxidase: pdxH (IMZ16_08915).
* Pyridoxine <=> Pyridoxal. Pyridoxine + Oxygen <=> Pyridoxal + Hydrogen peroxide (R01711, EC 1.4.3.5). Catalysed by pyridoxamine 5'-phosphate oxidase: pdxH.
* Androstenedione <=> Androsta-1,4-diene-3,17-dione. Androstenedione + Acceptor <=> Androsta-1,4-diene-3,17-dione + Reduced acceptor (R09884, EC 1.3.99.4). Catalysed by 3-oxosteroid 1-dehydrogenase: IMZ16_00275.
* LL-2,6-Diaminoheptanedioate <=> meso-2,6-Diaminoheptanedioate (R02735, EC 5.1.1.7). Catalysed by diaminopimelate epimerase: IMZ16_00670.
* D-Allose 6-phosphate <=> D-Allulose 6-phosphate (R09030, EC 5.3.1.6). Catalysed by ribose 5-phosphate isomerase B: IMZ16_06465.
* 3-Hydroxy-3-(4-methylpent-3-en-1-yl)glutaryl-CoA <=> 7-Methyl-3-oxo-6-octenoyl-CoA. 3-Hydroxy-3-(4-methylpent-3-en-1-yl)glutaryl-CoA <=> 7-Methyl-3-oxo-6-octenoyl-CoA + Acetate (R08090, EC 4.1.3.4). Catalysed by hydroxymethylglutaryl-CoA lyase: IMZ16_06195.
* 7-Methyl-3-oxo-6-octenoyl-CoA <=> 5-Methylhex-4-enoyl-CoA + Acetyl-CoA. 7-Methyl-3-oxo-6-octenoyl-CoA + CoA <=> 5-Methylhex-4-enoyl-CoA + Acetyl-CoA (R08091, EC 2.3.1.16). Catalysed by acetyl-CoA acyltransferase: IMZ16_02285.
* 5-Methyl-3-oxo-4-hexenoyl-CoA <=> 3-Methylcrotonyl-CoA. 5-Methyl-3-oxo-4-hexenoyl-CoA + CoA <=> 3-Methylcrotonyl-CoA + Acetyl-CoA (R08095, EC 2.3.1.16). Catalysed by acetyl-CoA acyltransferase: IMZ16_02285.
* O-Phospho-L-serine <=> 3-Phosphonooxypyruvate. O-Phospho-L-serine + 2-Oxoglutarate <=> 3-Phosphonooxypyruvate + L-Glutamate (R04173, EC 2.6.1.52). Catalysed by phosphoserine aminotransferase: serC (IMZ16_00900).
* 2,3,4,5-Tetrahydrodipicolinate <=> (2S,4S)-4-Hydroxy-2,3,4,5-tetrahydrodipicolinate. 2,3,4,5-Tetrahydrodipicolinate + NAD+ + H2O <=> (2S,4S)-4-Hydroxy-2,3,4,5-tetrahydrodipicolinate + NADH + H+ (R04198, EC 1.17.1.8). Catalysed by 4-hydroxy-tetrahydrodipicolinate reductase: dapB (IMZ16_01990).
* 2,3,4,5-Tetrahydrodipicolinate <=> (2S,4S)-4-Hydroxy-2,3,4,5-tetrahydrodipicolinate. 2,3,4,5-Tetrahydrodipicolinate + NADP+ + H2O <=> (2S,4S)-4-Hydroxy-2,3,4,5-tetrahydrodipicolinate + NADPH + H+ (R04199, EC 1.17.1.8). Catalysed by 4-hydroxy-tetrahydrodipicolinate reductase: dapB.
* 2,3,4,5-Tetrahydrodipicolinate <=> N-Succinyl-2-L-amino-6-oxoheptanedioate. Succinyl-CoA + 2,3,4,5-Tetrahydrodipicolinate + H2O <=> CoA + N-Succinyl-2-L-amino-6-oxoheptanedioate (R04365, EC 2.3.1.117). Catalysed by 2,3,4,5-tetrahydropyridine-2,6-dicarboxylate N-succinyltransferase: IMZ16_00745.
* N-Succinyl-LL-2,6-diaminoheptanedioate <=> N-Succinyl-2-L-amino-6-oxoheptanedioate. N-Succinyl-LL-2,6-diaminoheptanedioate + 2-Oxoglutarate <=> N-Succinyl-2-L-amino-6-oxoheptanedioate + L-Glutamate (R04475, EC 2.6.1.17). Catalysed by acetylornithine/N-succinyldiaminopimelate aminotransferase: IMZ16_08895.
* Chloroacetic acid <=> Glycolate. Chloroacetic acid + H2O <=> Glycolate + Hydrochloric acid (R05287, EC 3.8.1.2). Catalysed by 2-haloacid dehalogenase: IMZ16_01200.
* Benzoylacetyl-CoA <=> Benzoyl-CoA. Benzoylacetyl-CoA + CoA <=> Benzoyl-CoA + Acetyl-CoA (R05506, EC 2.3.1.16). Catalysed by acetyl-CoA acyltransferase: IMZ16_02285.
* 3,24-Dioxocholest-4-en-26-oyl-CoA <=> 3-Oxochol-4-en-24-oyl-CoA. 3,24-Dioxocholest-4-en-26-oyl-CoA + CoA <=> 3-Oxochol-4-en-24-oyl-CoA + Propanoyl-CoA (R13467, EC 2.3.1.16). Catalysed by acetyl-CoA acyltransferase: IMZ16_02285.
* 3,22-Dioxochol-4-en-24-oyl-CoA <=> 3-Oxopregnene-20-carboxyl-CoA. 3,22-Dioxochol-4-en-24-oyl-CoA + CoA <=> 3-Oxopregnene-20-carboxyl-CoA + Acetyl-CoA (R13471, EC 2.3.1.16). Catalysed by acetyl-CoA acyltransferase: IMZ16_02285.
* 3-[(3aS,4S,5R,7aS)-5-Hydroxy-7a-methyl-1-oxooctahydro-1H-inden-4-yl]-3-oxopropanoyl-CoA <=> (3aS,4S,5R,7aS)-5-Hydroxy-7a-methyl-1-oxooctahydro-1H-indene-4-carboxyl-CoA + Acetyl-CoA. 3-[(3aS,4S,5R,7aS)-5-Hydroxy-7a-methyl-1-oxooctahydro-1H-inden-4-yl]-3-oxopropanoyl-CoA + CoA <=> (3aS,4S,5R,7aS)-5-Hydroxy-7a-methyl-1-oxooctahydro-1H-indene-4-carboxyl-CoA + Acetyl-CoA (R13479, EC 2.3.1.16). Catalysed by acetyl-CoA acyltransferase: IMZ16_02285.
* 9-Carboxy-6-methyl-3,7-dioxononanoyl-CoA <=> 7-Carboxy-4-methyl-5-oxoheptanoyl-CoA. 9-Carboxy-6-methyl-3,7-dioxononanoyl-CoA + CoA <=> 7-Carboxy-4-methyl-5-oxoheptanoyl-CoA + Acetyl-CoA (R13483, EC 2.3.1.16). Catalysed by acetyl-CoA acyltransferase: IMZ16_02285.

[Modules complete in this genome]
* Pentose phosphate pathway, non-oxidative phase, fructose-6P => ribose-5P (M00007)
